Purine synthesis in Staphylococcus epidermidis BVS058A4
Subsystem of AGORA2 Staphylococcus epidermidis BVS058A4, a genome-scale metabolic model of Staphylococcus epidermidis BVS058A4, version 2.01. It holds 11 reactions and 13 genes.

reaction | equation | compartment | EC | gene rule | PMID
adenylsuccinate lyase | N6-(1,2-Dicarboxyethyl)-AMP <-> AMP + Fumarate | cytosol | 4.3.2.2 | (WP_002477588.1 or HMPREF9281_RS02320) or (HMPREF9281_RS02320 or WP_002477588.1) | -
adenylosuccinate lyase | (S)-2-[5-Amino-1-(5-phospho-D-ribosyl)imidazole-4-carboxamido]succinate <-> 5-Amino-1-(5-Phospho-D-ribosyl)imidazole-4-carboxamide + Fumarate | cytosol | 4.3.2.2 | (WP_002477588.1 or HMPREF9281_RS02320) or (WP_002477588.1 or HMPREF9281_RS02320) | -
Phosphoribosylaminoimidazolecarboxamide Formyltransferase | 10-Formyltetrahydrofolate + 5-Amino-1-(5-Phospho-D-ribosyl)imidazole-4-carboxamide <-> 5-Formamido-1-(5-phospho-D-ribosyl)imidazole-4-carboxamide + 5,6,7,8-Tetrahydrofolate | cytosol | 2.1.2.3 | 883130.3.394_12.peg | -
IMP Cyclohydrolase | H2O + IMP <-> 5-Formamido-1-(5-phospho-D-ribosyl)imidazole-4-carboxamide | cytosol | 2.1.2.3, 3.5.4.10 | 883130.3.394_12.peg | -
Glutamine Phosphoribosyldiphosphate Amidotransferase | L-glutamine + H2O + 5-Phospho-alpha-D-ribose 1-diphosphate -> L-glutamate + Diphosphate + 5-Phospho-beta-D-ribosylamine | cytosol | 2.4.2.14 | 883130.3.391.peg | -
phosphoribosylglycinamide synthetase | ATP + Glycine + 5-Phospho-beta-D-ribosylamine -> ADP + N1-(5-Phospho-D-ribosyl)glycinamide + H+ + phosphate | cytosol | 6.3.4.13 | 883130.3.395.peg | -
phosphoribosylglycinamide formyltransferase, irreversible | 10-Formyltetrahydrofolate + N1-(5-Phospho-D-ribosyl)glycinamide -> N2-Formyl-N1-(5-phospho-D-ribosyl)glycinamide + H+ + 5,6,7,8-Tetrahydrofolate | cytosol | 2.1.2.2 | 883130.3.393_3.peg | -
Phosphoribosylformylglycinamidine Synthase | ATP + N2-Formyl-N1-(5-phospho-D-ribosyl)glycinamide + L-glutamine + H2O -> ADP + 2-(Formamido)-N1-(5-phospho-D-ribosyl)acetamidine + L-glutamate + H+ + phosphate | cytosol | 6.3.5.3 | 883130.3.388_7.peg or 883130.3.389_6.peg or 883130.3.390_5.peg | -
phosphoribosylaminoimidazole synthase | ATP + 2-(Formamido)-N1-(5-phospho-D-ribosyl)acetamidine -> ADP + 5-amino-1-(5-phospho-D-ribosyl)imidazole + 2 H+ + phosphate | cytosol | 6.3.3.1 | 883130.3.392_8.peg | -
Phosphoribosylaminoimidazole carboxylase | 5-amino-1-(5-phospho-D-ribosyl)imidazole + ATP + Bicarbonate -> 5-amino-1-(5-phospho-D-ribosyl)imidazole-4-carboxylate + ADP + H+ + phosphate | cytosol | 4.1.1.21 | 883130.3.385_22.peg or 883130.3.386_9.peg | -
phosphoribosylaminoimidazolesuccinocarboxamide synthase | 5-amino-1-(5-phospho-D-ribosyl)imidazole-4-carboxylate + L-aspartate + ATP -> (S)-2-[5-Amino-1-(5-phospho-D-ribosyl)imidazole-4-carboxamido]succinate + ADP + H+ + phosphate | cytosol | 6.3.2.6 | 883130.3.387_10.peg | -

Genes: WP_002477588.1, HMPREF9281_RS02320, 883130.3.394_12.peg, 883130.3.385_22.peg, 883130.3.386_9.peg, 883130.3.393_3.peg, 883130.3.391.peg, 883130.3.395.peg, 883130.3.392_8.peg, 883130.3.387_10.peg, 883130.3.388_7.peg, 883130.3.389_6.peg, 883130.3.390_5.peg